Drug metabolism - cytochrome P450 in Prevotella melaninogenica ATCC 25845
Subsystem of 553174.6 (emmamglass/ProbioticsAndWomensHealth), a genome-scale metabolic model of Prevotella melaninogenica ATCC 25845. It holds 3 reactions and 1 gene.
The model file names no subsystems; reactions are grouped by the subsystem or pathway that their identifiers have in BiGG, VMH, KEGG or MetaCyc, so a group may be only a fragment of its pathway.
Gene identifiers with a prefix, such as efa:EF0111, appear to be sequence matches in KEGG and can belong to other species.

1. 2-phenyl-1,3-propanediol monocarbamate:NAD+ oxidoreductase, EC 1.1.1.1
   2-Phenyl-1,3-propanediol monocarbamate + NAD <-> 3-Carbamoyl-2-phenylpropionaldehyde + NADH + H+  (cytosol)
   Genes: efa:EF0111

2. 4-hydroxy-5-phenyltetrahydro-1,3-oxazin-2-one:NAD+ oxidoreductase, EC 1.1.1.1
   4-Hydroxy-5-phenyltetrahydro-1,3-oxazin-2-one + NAD -> 5-Phenyl-1,3-oxazinane-2,4-dione + NADH + H+  (cytosol)
   Genes: efa:EF0111

3. alcophosphamide:NAD+ oxidoreductase, EC 1.1.1.1
   Aldophosphamide + NADH + H+ <-> Alcophosphamide + NAD  (cytosol)
   Genes: efa:EF0111